Riboflavin metabolism in an organism or community that the file does not name
Subsystem of bin5.fa_assembly.RAST.mdl (vicru93/Community-scale-metabolic-modelling-in-AD), a genome-scale metabolic model of an organism or community that the file does not name. It holds 7 reactions and 7 genes.
The model file names no subsystems; reactions are grouped by the subsystem or pathway that their identifiers have in BiGG, VMH, KEGG or MetaCyc, so a group may be only a fragment of its pathway.

1. GTP 7,8-8,9-dihydrolase (diphosphate-forming) (rxn00300_c0), EC 3.5.4.25
   3 H2O + GTP → PPi + Formate + 3 H+ + 2,5-Diamino-6-(5'-phosphoribosylamino)-4-pyrimidineone  (cytosol)
   Genes: bin5.fa_assembly.RAST.CDS.206_mRNA and bin5.fa_assembly.RAST.CDS.206

2. 2,5-Diamino-6-hydroxy-4-(5-phosphoribosylamino)-pyrimidine 2-aminohydrolase (rxn02475_c0), EC 3.5.4.26
   H2O + H+ + 2,5-Diamino-6-(5'-phosphoribosylamino)-4-pyrimidineone → NH3 + 5-Amino-6--5-phosphoribosylaminouracil  (cytosol)
   Genes: bin5.fa_assembly.RAST.CDS.452 and bin5.fa_assembly.RAST.CDS.1768 and bin5.fa_assembly.RAST.CDS.1803

3. 5-amino-6-(5-phosphoribitylamino)uracil:NADP+ 1'-oxidoreductase (rxn02474_c0), EC 1.1.1.193
   NADP + 5-Amino-6--5-phosphoribitylaminouracil ⇌ NADPH + H+ + 5-Amino-6--5-phosphoribosylaminouracil  (cytosol)
   Genes: bin5.fa_assembly.RAST.CDS.452 and bin5.fa_assembly.RAST.CDS.1768 and bin5.fa_assembly.RAST.CDS.1803

4. 6,7-Dimethyl-8-(1-D-ribityl)lumazine:6,7-dimethyl-8-(1-D-ribityl)lumazine 2,3-butanediyltransferase (rxn00048_c0), EC 2.5.1.9
   H+ + 2 6-7-Dimethyl-8--1-D-ribityllumazine → Riboflavin + 4--1-D-Ribitylamino-5-aminouracil  (cytosol)
   Genes: bin5.fa_assembly.RAST.CDS.454 and bin5.fa_assembly.RAST.CDS.454_mRNA

5. ATP:riboflavin 5'-phosphotransferase (rxn00392_c0), EC 2.7.1.26
   ATP + Riboflavin → FMN + ADP + H+  (cytosol)

6. FAD nucleotidohydrolase (rxn00121_c0), EC 3.6.1.18, 3.6.1.9
   AMP + FMN + 2 H+ → H2O + FAD  (cytosol)

7. 2,5-diamino-6-ribitylamino-4(3H)-pyrimidinone 5'-phosphate deaminase (rxn10506_c0), EC 3.5.4.-
   H2O + H+ + 2,5-diamino-6-ribitylamino-4(3H)-pyrimidinone 5'-phosphate → NH3 + 5-Amino-6--5-phosphoribitylaminouracil  (cytosol)
   Genes: bin5.fa_assembly.RAST.CDS.452 and bin5.fa_assembly.RAST.CDS.1768 and bin5.fa_assembly.RAST.CDS.1803

Genes: bin5.fa_assembly.RAST.CDS.206_mRNA, bin5.fa_assembly.RAST.CDS.206, bin5.fa_assembly.RAST.CDS.454, bin5.fa_assembly.RAST.CDS.454_mRNA, bin5.fa_assembly.RAST.CDS.452, bin5.fa_assembly.RAST.CDS.1768, bin5.fa_assembly.RAST.CDS.1803